Path2Models BMID000000142387: Pantothenate and CoA biosynthesis
Organism: Spirochaeta africana (strain ATCC 700263 / DSM 8902 / Z-7692)
20 reactions and 18 genes.
The model assigns no subsystems; reactions are grouped by the KEGG pathway of their KEGG reaction, so a group may be only a fragment of its pathway. Arrows are two-way because the pipeline did not curate directions.

reaction | equation | compartment | EC | gene rule | PMID
pyruvate:pyruvate acetaldehydetransferase (decarboxylating) | H(+) + 2 pyruvate <=> CO(2) + 2-acetyllactate | intracellular | 2.2.1.6, 4.1.3.18 | Spiaf_1663 or Spiaf_1664 | -
2,3-Dihydroxy-3-methylbutanoate:NADP+ oxidoreductase (isomerizing) | H(+) + 2-acetyllactate + NADPH <=> NADP(+) + 2,3-dihydroxy-3-methylbutanoate | intracellular | 1.1.1.86 | Spiaf_0524 | -
2,3-Dihydroxy-3-methylbutanoate hydro-lyase | 2,3-dihydroxy-3-methylbutanoate <=> H2O + 3-methyl-2-oxobutanoate | intracellular | 4.2.1.9 | Spiaf_1665 or Spiaf_2381 | -
L-Valine:2-oxoglutarate aminotransferase | 3-methyl-2-oxobutanoate + L-glutamate <=> L-valine zwitterion + 2-oxoglutarate | intracellular | 2.6.1.42, 2.6.1.6 | Spiaf_0676 or Spiaf_1925 or Spiaf_2136 | -
5,10-Methylenetetrahydrofolate:3-methyl-2-oxobutanoate hydroxymethyltransferase | (6R)-5,10-methylenetetrahydrofolate + H2O + 3-methyl-2-oxobutanoate <=> (6S)-5,6,7,8-tetrahydrofolate + 2-dehydropantoate | intracellular | 2.1.2.11 | Spiaf_2830 | -
(R)-Pantoate:NADP+ 2-oxidoreductase | H(+) + NADPH + 2-dehydropantoate <=> NADP(+) + (R)-pantoate | intracellular | 1.1.1.169 | Spiaf_1385 | -
(R)-Pantoate:beta-alanine ligase (AMP-forming) | H(+) + diphosphate(3-) + AMP + (R)-pantothenate <=> beta-alanine zwitterion + ATP + (R)-pantoate | intracellular | 6.3.2.1 | Spiaf_2829 | -
L-aspartate 1-carboxy-lyase (beta-alanine-forming) | H(+) + L-aspartate(1-) <=> CO(2) + beta-alanine zwitterion | intracellular | 4.1.1.11, 4.1.1.15 | Spiaf_2827 | -
Pantothenate amidohydrolase | H2O + (R)-pantothenate <=> beta-alanine zwitterion + (R)-pantoate | intracellular | 3.5.1.22 | Spiaf_2829 | -
N-[(R)-4'-Phosphopantothenoyl]-L-cysteine carboxy-lyase | H(+) + N-[(R)-4-phosphonatopantothenoyl]-L-cysteinate <=> CO(2) + D-pantetheine 4'-phosphate | intracellular | 4.1.1.36 | Spiaf_0758 | -
[Acyl-carrier-protein] 4'-pantetheine-phosphohydrolase | H2O + holo-[acyl-carrier protein] <=> apo-[acyl-carrier protein] + D-pantetheine 4'-phosphate | intracellular | 3.1.4.14 | Spiaf_1607 | -
CoA:apo-[acyl-carrier-protein] pantetheinephosphotransferase | CoA + apo-[acyl-carrier protein] <=> adenosine 3',5'-bisphosphate + holo-[acyl-carrier protein] | intracellular | 2.7.8.-, 2.7.8.7 | Spiaf_1075 | -
ATP:pantothenate 4'-phosphotransferase | H(+) + D-pantetheine 4'-phosphate + ADP <=> pantetheine + ATP | intracellular | 2.7.1.33, 2.7.1.34 | Spiaf_2828 | -
ATP:pantetheine-4'-phosphate adenylyltransferase | H(+) + ATP + D-pantetheine 4'-phosphate <=> diphosphate(3-) + 3'-dephospho-CoA(2-) | intracellular | 2.7.7.3 | Spiaf_1696 | -
ATP:dephospho-CoA 3'-phosphotransferase | H(+) + CoA + ADP <=> ATP + 3'-dephospho-CoA(2-) | intracellular | 2.7.1.24 | Spiaf_2715 | -
Dephospho-CoA nucleotidohydrolase | H2O + 3'-dephospho-CoA(2-) <=> 2 H(+) + AMP + D-pantetheine 4'-phosphate | intracellular | 3.6.1.9 | Spiaf_1696 | -
(R)-4'-Phosphopantothenate:L-cysteine ligase | H(+) + diphosphate(3-) + AMP + N-[(R)-4-phosphonatopantothenoyl]-L-cysteinate <=> ATP + (R)-4'-phosphopantothenate + L-cysteine zwitterion | intracellular | 6.3.2.5 | Spiaf_0758 | -
(R)-4'-Phosphopantothenate:L-cysteine ligase | (R)-4'-phosphopantothenate + L-cysteine zwitterion + CTP(3-) <=> H(+) + diphosphate(3-) + CMP + N-[(R)-4-phosphonatopantothenoyl]-L-cysteinate | intracellular | 6.3.2.5 | Spiaf_0758 | -
ATP:pantothenate 4'-phosphotransferase | H(+) + N-[(R)-4-phosphonatopantothenoyl]-L-cysteinate + ADP <=> ATP + N-[(R)-pantothenoyl]-L-cysteinate | intracellular | 2.7.1.33 | Spiaf_2828 | -
ATP:pantothenate 4'-phosphotransferase | H(+) + (R)-4'-phosphopantothenate + ADP <=> ATP + (R)-pantothenate | intracellular | 2.7.1.33 | Spiaf_2828 | -

Genes: Spiaf_0676, Spiaf_1925, Spiaf_2136, Spiaf_1665, Spiaf_2381, Spiaf_1663, Spiaf_1664, Spiaf_2829, Spiaf_2827, Spiaf_2715, Spiaf_1075, Spiaf_1607, Spiaf_2828, Spiaf_0758, Spiaf_1385, Spiaf_2830, Spiaf_0524, Spiaf_1696